v1 (niazchebuet/mazie_CH): N-Glycan biosynthesis
Organism: Zea mays
7 reactions and 3 genes.
The model file names no subsystems; reactions are grouped by the subsystem or pathway that their identifiers have in BiGG, VMH, KEGG or MetaCyc, so a group may be only a fragment of its pathway.

1. UDP-N-acetyl-D-glucosamine dolichyl-phosphate N-acetyl-D-glucosamine phosphotransferase (R01007[d])
   UDP-N-Acetyl-Alpha-D-Glucosamine + Dolicholp → UMP + N-Acetyl-D-Glucosaminyldiphosphodolichol  ( Mesophyll cytosol)
   Genes: LOC100281216 or LOC100274497

2. GDPmannose dolichyl-phosphate O-beta-D-mannosyltransferase (R01009[d])
   GDP-Mannose + Dolicholp → GDP + Dolichyl Phosphate D-Mannose  ( Mesophyll cytosol)

3. R05973_c (R05973[m])
   Alpha-D-Mannosylchitobio + GDP-Mannose ⇌ GDP + Alpha-D-Mannosyl-Beta-D-Mannosyl-Diacetylchitobiosyldiphosphodolichol  ( Bundle sheath mitochondria)
   Genes: LOC100279297

4. R05973_c (R05973[p])
   Alpha-D-Mannosylchitobio + GDP-Mannose ⇌ GDP + Alpha-D-Mannosyl-Beta-D-Mannosyl-Diacetylchitobiosyldiphosphodolichol  ( Bundle sheath plastid)
   Genes: LOC100279297

5. R05973_c (R05973[x])
   Alpha-D-Mannosylchitobio + GDP-Mannose ⇌ Alpha-D-Mannosyl-Beta-D-Mannosyl-Diacetylchitobiosyldiphosphodolichol + GDP  ( Bundle Sheath Peroxisome)
   Genes: LOC100279297

6. R05973_c (R05973[n])
   Alpha-D-Mannosylchitobio + GDP-Mannose ⇌ GDP + Alpha-D-Mannosyl-Beta-D-Mannosyl-Diacetylchitobiosyldiphosphodolichol  ( Mesophyll mitochondria)
   Genes: LOC100279297

7. R05973_c (R05973[q])
   Alpha-D-Mannosylchitobio + GDP-Mannose ⇌ GDP + Alpha-D-Mannosyl-Beta-D-Mannosyl-Diacetylchitobiosyldiphosphodolichol  ( Mesophyll plastid)
   Genes: LOC100279297